Lactobacillus plantarum strain Nizo2260 (Tjmoutinho/Lactobacillus), a genome-scale metabolic model of Lactiplantibacillus plantarum: subsystems with one or two reactions
The model file names no subsystems; reactions are grouped by the subsystem or pathway that their identifiers have in BiGG, VMH, KEGG or MetaCyc, so a group may be only a fragment of its pathway.

1. Isochorismate pyruvate-hydrolase, EC 3.3.2.1
   H2O + Isochorismate -> Pyruvate + 2,3-Dihydroxy-2,3-dihydrobenzoate  (cytosol)
   Genes: 1590_._235_._peg_._139
Subsystem: Biosynthesis of siderophore group nonribosomal peptides

1. trans-2-Methyl-5-isopropylhexa-2,5-dienal dehydrogenase, EC 1.2.1.-
   H2O + NAD + trans-2-Methyl-5-isopropylhexa-2,5-dienal <-> NADH + 2 H+ + trans-2-Methyl-5-isopropylhexa-2,5-dienoic acid  (cytosol)
   Genes: 1590_._235_._peg_._2310
2. cis-2-Methyl-5-isopropylhexa-2,5-dienal dehydrogenase, EC 1.2.1.-
   H2O + NAD + cis-2-Methyl-5-isopropylhexa-2,5-dienal <-> NADH + 2 H+ + cis-2-Methyl-5-isopropylhexa-2,5-dienoic acid  (cytosol)
   Genes: 1590_._235_._peg_._2310
Subsystem: Limonene and pinene degradation

1. S-ribosylhomocysteine lyase, EC 4.4.1.21
   S-Ribosylhomocysteine -> Homocysteine + 4-5-dihydroxy-2-3-pentanedione  (cytosol)
   Genes: 1590_._235_._peg_._2860
Subsystem: S-adenosyl-L-methionine cycle I

1. Guanosine aminohydrolase, EC 3.5.4.15
   H2O + H+ + Guanosine <-> NH3 + Xanthosine  (cytosol)
   Genes: 1590_._235_._peg_._2297
Subsystem: superpathway of purines degradation in plants

1. Spermidine:putrescine 4-aminobutyltransferase (propane-1,3-diamine-forming), EC 2.5.1.44, 2.5.1.45
   Putrescine + Spermidine <-> 1,3-Propanediamine + Homospermidine  (cytosol)
   Genes: 1590_._235_._peg_._2360
Subsystem: homospermidine biosynthesis

1. diphosphate phosphohydrolase, EC 3.6.1.1
   H2O + PPi -> 2 Phosphate + H+  (cytosol)
   Genes: 1590_._235_._peg_._981
Subsystem: (aminomethyl)phosphonate degradation

1. Putrescine:putrescine 4-aminobutyltransferase (ammonia-forming), EC 2.5.1.44
   2 Putrescine <-> NH3 + Homospermidine  (cytosol)
   Genes: 1590_._235_._peg_._2360
Subsystem: Tropane, piperidine and pyridine alkaloid biosynthesis

1. galactarate hydro-lyase (5-dehydro-4-deoxy-D-glucarate-forming), EC 4.2.1.42
   D-Mucic acid -> H2O + 5-Dehydro-4-deoxy-D-glucarate  (cytosol)
   Genes: 1590_._235_._peg_._544
2. rxn07493, EC 2.7.7.-, 2.7.7.69
   Phosphate + H+ + GDP-L-galactose <-> GDP + L-Galactose 1-phosphate  (cytosol)
   Genes: 1590_._235_._peg_._754
Subsystem: Ascorbate and aldarate metabolism

1. 1D-myo-Inositol 1-phosphate phosphohydrolase, EC 3.1.3.25
   H2O + Inositol 1-phosphate -> Phosphate + L-Inositol  (cytosol)
   Genes: 1590_._235_._peg_._2072
2. 1D-myo-Inositol 4-phosphate phosphohydrolase, EC 3.1.3.25
   H2O + Inositol 4-phosphate -> Phosphate + L-Inositol  (cytosol)
   Genes: 1590_._235_._peg_._2072
Subsystem: Inositol phosphate metabolism

1. N-(D-1-carboxyethyl)-beta-alanine:NAD+ oxidoreductase (beta-alanine-forming), EC 1.5.1.26
   H2O + NAD + beta-Alanopine <-> NADH + Pyruvate + H+ + beta-Alanine  (cytosol)
   Genes: 1590_._235_._peg_._750
Subsystem: pyruvate fermentation to opines

1. L-Citrulline N5-carbamoyldihydrolase, EC 3.5.1.20
   H2O + 2 H+ + Citrulline <-> CO2 + NH3 + Ornithine  (cytosol)
   Genes: 1590_._235_._peg_._1762 or 1590_._235_._peg_._2311 or 1590_._235_._peg_._2564 or 1590_._235_._peg_._2690
Subsystem: L-proline biosynthesis II (from arginine)

1. UDP-N-acetyl-D-mannosamine:N-acetyl-beta-D-glucosaminyldiphosphoundecaprenol beta-1,4-N-acetylmannosaminyltransferase, EC 2.4.1.187
   UDP-N-acetyl-D-mannosamine + Undecaprenyl diphospho N-acetyl-glucosamine <-> UDP + N-Acetyl-beta-D-mannosaminyl-1,4-N-acetyl-D- glucosaminyldiphosphoundecaprenol  (cytosol)
   Genes: 1590_._235_._peg_._2724
Subsystem: poly(ribitol phosphate) wall teichoic acid biosynthesis I (B. subtilis)

1. sucrose:sucrose 1'-beta-D-fructosyltransferase, EC 2.4.1.99
   2 Sucrose <-> D-Glucose + 1F-beta-D-Fructosylsucrose  (cytosol)
   Genes: 1590_._235_._peg_._1569 or 1590_._235_._peg_._2476 or 1590_._235_._peg_._2725
Subsystem: fructan biosynthesis

1. glycerol transport in/out via diffusion reversible
   Glycerol [cytosol] <-> Glycerol [extracellular]
   Genes: 1590_._235_._peg_._1798 or 1590_._235_._peg_._1852 or 1590_._235_._peg_._2637 or 1590_._235_._peg_._3050 or 1590_._235_._peg_._531
Subsystem: glycerol degradation I

1. ATP:3'-dephospho-CoA 5-triphosphoribosyltransferase, EC 2.4.2.52, 2.7.8.25
   ATP + Dephospho-CoA <-> Adenine + 2'-(5''-triphosphoribosyl)-3'-dephospho-CoA  (cytosol)
   Genes: 1590_._235_._peg_._695
Subsystem: citrate lyase activation

1. rxn03762, EC 2.5.1.66
   L-Arginine + Glyceraldehyde3-phosphate <-> Phosphate + H+ + L-N2-(2-Carboxyethyl)arginine  (cytosol)
   Genes: 1590_._235_._peg_._2949 or 1590_._235_._peg_._707
Subsystem: Clavulanic acid biosynthesis

1. acetyl-CoA:acetoacetyl-CoA C-acetyltransferase (thioester-hydrolysing, carboxymethyl-forming), EC 2.3.3.10, 4.1.3.5
   H2O + Acetyl-CoA + Acetoacetyl-CoA -> CoA + H+ + HMG-CoA  (cytosol)
   Genes: 1590_._235_._peg_._2199
Subsystem: Synthesis and degradation of ketone bodies

1. Glutathione: 15-HPETE oxidoreductase, EC 1.11.1.9
   2 GSH + 15(S)-HPETE <-> H2O + Oxidized glutathione + 15(S)-HETE  (cytosol)
   Genes: 1590_._235_._peg_._1897
2. Glutathione: 5-HPETE oxidoreductase, EC 1.11.1.9
   2 GSH + 5(S)-HPETE <-> H2O + Oxidized glutathione + 5-HETE  (cytosol)
   Genes: 1590_._235_._peg_._1897
Subsystem: Arachidonic acid metabolism

1. rxn07261, EC 2.7.8.1
   CMP + 2 H+ + Plasmenylethanolamine <-> CDPethanolamine + 1-Alkenyl-2-acylglycerol  (cytosol)
   Genes: 1590_._235_._peg_._2026
2. CDPethanolamine:1-alkyl-2-acylglycerol ethanolaminephosphotransferase, EC 2.7.8.1
   CDPethanolamine + 1-Alkyl-2-acylglycerol <-> CMP + 2 H+ + 1-Alkyl-2-acylglycerophosphoethanolamine  (cytosol)
   Genes: 1590_._235_._peg_._2026
Subsystem: Ether lipid metabolism

1. ATP:lipoate adenylyltransferase, EC 2.7.7.63
   ATP + Lipoate <-> PPi + Lipoyl-AMP  (cytosol)
   Genes: 1590_._235_._peg_._2367 or 1590_._235_._peg_._2441
Subsystem: Lipoic acid metabolism

1. UDP galactose:undecaprenyl-phosphate galactose phosphotransferase, EC 2.7.8.6
   UDP-galactose + Undecaprenylphosphate <-> UMP + alpha-D-Galactosyl-diphosphoundecaprenol  (cytosol)
   Genes: 1590_._235_._peg_._2108 or 1590_._235_._peg_._589
Subsystem: succinoglycan biosynthesis

1. rxn03921, EC 1.2.1.-
   H2O + NAD + 1-Hydroxy-2-naphthaldehyde <-> NADH + 2 H+ + 1-Hydroxy-2-naphthoate  (cytosol)
   Genes: 1590_._235_._peg_._2310
2. 2-formylbenzoate:NAD+ oxidoreductase, EC 1.2.1.78
   H2O + NAD + o-Formylbenzoic acid <-> NADH + 2 H+ + Phthalate  (cytosol)
   Genes: 1590_._235_._peg_._2310
Subsystem: Polycyclic aromatic hydrocarbon degradation

1. trans-3-Chloro-2-propene-1-ol:NAD+ oxidoreductase, EC 1.1.1.1
   NAD + trans-3-Chloro-2-propene-1-ol <-> NADH + H+ + 3-Chloroallyl aldehyde  (cytosol)
   Genes: 1590_._235_._peg_._1314 or 1590_._235_._peg_._134 or 1590_._235_._peg_._1472 or 1590_._235_._peg_._1660 or 1590_._235_._peg_._1992
2. cis-3-Chloro-2-propene-1-ol:NAD+ oxidoreductase, EC 1.1.1.1
   NAD + cis-3-Chloro-2-propene-1-ol <-> NADH + H+ + cis-3-Chloroallyl aldehyde  (cytosol)
   Genes: 1590_._235_._peg_._1314 or 1590_._235_._peg_._134 or 1590_._235_._peg_._1472 or 1590_._235_._peg_._1660 or 1590_._235_._peg_._1992
Subsystem: Chloroalkane and chloroalkene degradation

1. S-Adenosyl-L-methionine:5,7,4'-trihydroxyflavone 4'-O-methyltransferase, EC 2.1.1.75
   S-Adenosyl-L-methionine + Apigenin <-> S-Adenosyl-homocysteine + H+ + Acacetin  (cytosol)
   Genes: 1590_._235_._peg_._102 or 1590_._235_._peg_._1209
Subsystem: Flavone and flavonol biosynthesis

1. (R)-Acetoin racemase, EC 5.1.2.4
   ACTN <-> (S)-Acetoin  (cytosol)
   Genes: 1590_._235_._peg_._172
Subsystem: Butanoate metabolism

1. Farnesyl diphosphate:Isopentenyl diphosphate farnesyl cistransferase, EC 2.5.1.-
   Isopentenyldiphosphate + Farnesyldiphosphate -> PPi + H+ + trans,trans,cis-Geranylgeranyl diphosphate  (cytosol)
   Genes: 1590_._235_._peg_._2213
Subsystem: rubber biosynthesis

1. nitrite:NADP+ oxidoreductase, EC 1.7.1.2, 1.7.1.3
   H2O + NADP + Nitrite <-> NADPH + H+ + Nitrate  (cytosol)
   Genes: 1590_._235_._peg_._1123
Subsystem: Nitrogen metabolism

1. dimethylallyl-diphosphate:leachianone-G 2''-dimethylallyltransferase, EC 2.5.1.71
   DMAPP + Leachianone G <-> PPi + H+ + Sophoraflavanone G  (cytosol)
   Genes: 1590_._235_._peg_._211
Subsystem: sophoraflavanone G biosynthesis

1. galactitol-1-phosphate:NAD+ oxidoreductase, EC 1.1.1.251
   NAD + Galactitol 1-phosphate <-> NADH + L-Tagatose 6-phosphate  (cytosol)
   Genes: 1590_._235_._peg_._2555
Subsystem: galactitol degradation

1. Phosphoenolpyruvate:glycerone phosphotransferase, EC 2.7.1.121
   Phosphoenolpyruvate + Glycerone <-> Pyruvate + Glycerone-phosphate  (cytosol)
   Genes: 1590_._235_._peg_._1851 or 1590_._235_._peg_._1851 or 1590_._235_._peg_._1850 or (1590_._235_._peg_._1848 or 1590_._235_._peg_._1849)
Subsystem: glycerol degradation V

1. primary_alcohol:NAD+ oxidoreductase, EC 1.1.1.1, 1.1.1.71
   NAD + 1-Alcohol <-> NADH + H+ + RCHO  (cytosol)
   Genes: 1590_._235_._peg_._1314 or 1590_._235_._peg_._134 or 1590_._235_._peg_._1472 or 1590_._235_._peg_._1660 or 1590_._235_._peg_._1992
2. Acetyl-CoA:acetyl-CoA C-acetyltransferase, EC 2.3.1.9
   2 Acetyl-CoA -> CoA + Acetoacetyl-CoA  (cytosol)
Subsystem: Fatty Acid Degradation

1. rxn11040, EC 1.1.1.343, 1.1.1.44
   NAD + 6-Phospho-D-gluconate <-> NADH + CO2 + D-Ribulose5-phosphate  (cytosol)
   Genes: 1590_._235_._peg_._244 or 1590_._235_._peg_._607
Subsystem: heterolactic fermentation

1. F(1)-ATPase, EC 3.6.3.14, 7.1.2.2
   ADP [cytosol] + Phosphate [cytosol] + 4 H+ [extracellular] <-> H2O [cytosol] + ATP [cytosol] + 3 H+ [cytosol]
   Genes: 1590_._235_._peg_._703 and 1590_._235_._peg_._704 and 1590_._235_._peg_._705 and 1590_._235_._peg_._706
Subsystem: ATP biosynthesis

1. alanine racemase, EC 5.1.1.1
   L-Alanine <-> D-Alanine  (cytosol)
   Genes: 1590_._235_._peg_._2938 or 1590_._235_._peg_._259
2. D-AlanineD-Alanine ligase (ADP-forming), EC 6.3.2.4
   ATP + 2 D-Alanine -> ADP + Phosphate + H+ + Ala-Ala  (cytosol)
Subsystem: D-Alanine metabolism

1. (S)-malate hydro-lyase (fumarate-forming), EC 4.2.1.2
   L-Malate <-> H2O + Fumarate  (cytosol)
   Genes: 1590_._235_._peg_._3090
Subsystem: Citrate cycle (TCA cycle)

1. CTP:3-deoxy-D-manno-octulosonate cytidylyltransferase, EC 2.7.7.38
   CTP + KDO -> PPi + H+ + CMP-KDO  (cytosol)
   Genes: 1590_._235_._peg_._2214
Subsystem: Lipopolysaccharide biosynthesis

1. D-lactate dehydrogenase, EC 1.1.-.-, 1.1.2.4, 1.1.5.-
   D-Lactate + Ubiquinone-8 -> Pyruvate + Ubiquinol-8  (cytosol)
   Genes: 1590_._235_._peg_._2207 or 1590_._235_._peg_._865
Subsystem: superpathway of methylglyoxal degradation

1. dihydronicotinamide adenine dinucleotide-coenzyme Q reductase, EC 1.6.5.2, 1.6.5.3, 1.6.5.9
   NADH + H+ + Ubiquinone-8 -> NAD + Ubiquinol-8  (cytosol)
   Genes: 1590_._235_._peg_._1976
Subsystem: aerobic respiration I (cytochrome c)

1. 2'-hydroxybiphenyl-2-sulfinate sulfohydrolase, EC 3.13.1.3
   H2O + 2'-Hydroxybiphenyl-2-sulfinate <-> Sulfite + 2-Biphenylol  (cytosol)
   Genes: 1590_._235_._peg_._1855 or 1590_._235_._peg_._1869 or 1590_._235_._peg_._1872
Subsystem: dibenzothiophene desulfurization

1. 3-Ketolactose galactohydrolase, EC 3.2.1.23
   H2O + 3-Ketolactose <-> beta-D-Glucose + 3-Keto-beta-D-galactose  (cytosol)
   Genes: 1590_._235_._peg_._2611
Subsystem: lactose degradation II

1. violaxanthin-neoxanthin isomerase (epoxide-opening), EC 5.3.99.9
   Violaxanthin <-> Neoxanthin  (cytosol)
   Genes: 1590_._235_._peg_._1213 or 1590_._235_._peg_._2754
2. violaxanthin-neoxanthin isomerase (epoxide-opening), EC 5.3.99.9
   9'-cis-Neoxanthin <-> 9-cis-Violaxanthin  (cytosol)
   Genes: 1590_._235_._peg_._1213 or 1590_._235_._peg_._2754
Subsystem: Carotenoid biosynthesis

1. (Z)-phenylacetaldehyde-oxime hydro-lyase, EC 4.99.1.7
   (Z)-Phenylacetaldehyde oxime <-> H2O + Benzyl cyanide  (cytosol)
   Genes: 1590_._235_._peg_._2938
Subsystem: Cyanoamino acid metabolism

1. geranylgeranyl-diphosphate:isopentenyl-diphosphate transtransferase, EC 2.5.1.81
   Isopentenyldiphosphate + Geranylgeranyl diphosphate -> PPi + H+ + pendp  (cytosol)
   Genes: (1590_._235_._peg_._3129 or 1590_._235_._peg_._494) or 1590_._235_._peg_._3128
Subsystem: ophiobolin F biosynthesis

1. Trichloroethanol:NAD+ oxidoreductase, EC 1.1.1.1
   NADH + H+ + Chloral hydrate <-> H2O + NAD + Trichloroethanol  (cytosol)
   Genes: 1590_._235_._peg_._1314 or 1590_._235_._peg_._134 or 1590_._235_._peg_._1472 or 1590_._235_._peg_._1660 or 1590_._235_._peg_._1992
Subsystem: Metabolism of xenobiotics by cytochrome P450

1. CMP-N-acetylneuraminate:alpha-N-acetylneuraminyl-2,3-beta-D-galactoside alpha-2,8-N-acetylneuraminyltransferase, EC 2.4.99.8
   CMP-N-acetylneuraminate + GM3 <-> CMP + H+ + GD3  (cytosol)
   Genes: 1590_._235_._peg_._190
2. D-Galactosyl-N-acetyl-D-galactosaminyl-(N-acetylneuraminyl)-D- galactosyl-D-glucosylceramide galactohydrolase, EC 3.2.1.23
   H2O + GM1 <-> Galactose + GM2  (cytosol)
   Genes: 1590_._235_._peg_._2611
Subsystem: Glycosphingolipid biosynthesis - ganglio series

1. 4-Carboxymuconolactone carboxy-lyase, EC 4.1.1.44
   H+ + 4-Carboxymuconolactone -> CO2 + 3-oxoadipate-enol-lactone  (cytosol)
   Genes: 1590_._235_._peg_._1241 or 1590_._235_._peg_._1491
2. 4-hydroxybenzoate,NADH:oxygen oxidoreductase (1-hydroxylating, decarboxylating), EC 1.14.13.64
   H2O + NAD + CO2 + Quinol -> NADH + O2 + 2 H+ + 4-Hydroxybenzoate  (cytosol)
Subsystem: Benzoate degradation

1. S-methylmethionine homocysteine transmethylase, EC 2.1.1.10
   Homocysteine + S-Methyl-L-methionine <-> 2 L-Methionine + H+  (cytosol)
   Genes: 1590_._235_._peg_._472
Subsystem: L-methionine salvage from L-homocysteine

1. 2-Isopentenyl-diphosphate:ATP delta2-isopentenyltransferase, EC 2.5.1.-, 2.5.1.112
   ATP + DMAPP <-> PPi + H+ + Isopentenyl-ATP  (cytosol)
   Genes: 1590_._235_._peg_._1102
2. 2-Isopentenyl-diphosphate:ADP delta2-isopentenyltransferase, EC 2.5.1.-, 2.5.1.112
   ADP + DMAPP <-> PPi + H+ + Isopentenyl-ADP  (cytosol)
   Genes: 1590_._235_._peg_._1102
Subsystem: Zeatin biosynthesis

1. rxn04658, EC 1.2.1.-
   NADPH + H+ + N2-Acetyl-L-aminoadipyl-delta-phosphate -> NADP + Phosphate + N2-Acetyl-L-aminoadipate semialdehyde  (cytosol)
   Genes: 1590_._235_._peg_._2310
Subsystem: L-lysine biosynthesis V

1. (2E,6E)-farnesyl-diphosphate lyase [(3E,6E)-alpha-farnesene-forming], EC 4.2.3.46
   Farnesyldiphosphate <-> PPi + H+ + alpha-Farnesene  (cytosol)
   Genes: 1590_._235_._peg_._2227
Subsystem: Sesquiterpenoid and triterpenoid biosynthesis

1. 5-fluorouridine monophosphate:diphosphate phospho-alpha-D-ribosyl-transferase, EC 2.4.2.10
   PRPP + 5-FU <-> PPi + 5-Fluorouridine monophosphate  (cytosol)
   Genes: 1590_._235_._peg_._2432
2. 5'-deoxy-5-fluorocytidine aminohydrolase, EC 3.5.4.5
   H2O + H+ + 5'-Deoxy-5-fluorocytidine <-> NH3 + Doxifluridine  (cytosol)
   Genes: 1590_._235_._peg_._193
Subsystem: Drug metabolism - other enzymes

1. AMID5, EC 3.5.1.4
   H2O + Acrylamide -> NH3 + Acrylate  (cytosol)
   Genes: 1590_._235_._peg_._3003
Subsystem: Styrene degradation

1. methyloxaloacetate carboxy-lyase (2-oxobutanoate-forming), EC 4.1.1.3
   CO2 + 2-Oxobutyrate <-> H+ + Methyloxaloacetate  (cytosol)
   Genes: 1590_._235_._peg_._68
Subsystem: C5-Branched dibasic acid metabolism

1. 4-Hydroxyphenylpyruvate:oxygen oxidoreductase (decarboxylating), EC 1.2.3.13
   O2 + 2 p-hydroxyphenylpyruvate <-> 2 CO2 + 2 4-Hydroxyphenylacetate  (cytosol)
   Genes: 1590_._235_._peg_._2356 or 1590_._235_._peg_._2516 or 1590_._235_._peg_._2518 or 1590_._235_._peg_._883 or 1590_._235_._peg_._885
2. 3,4-Dihydroxyphenylethyleneglycol:NAD+ oxidoreductase, EC 1.1.1.1
   NAD + 3,4-Dihydroxyphenylethyleneglycol <-> NADH + H+ + 3,4-Dihydroxymandelaldehyde  (cytosol)
   Genes: 1590_._235_._peg_._1314 or 1590_._235_._peg_._134 or 1590_._235_._peg_._1472 or 1590_._235_._peg_._1660 or 1590_._235_._peg_._1992
Subsystem: Tyrosine metabolism

1. ATP:Sedoheptulose 7-phosphate 1-phosphotransferase, EC 2.7.1.11
   ATP + Sedoheptulose7-phosphate <-> ADP + H+ + Sedoheptulose 1,7-bisphosphate  (cytosol)
   Genes: 1590_._235_._peg_._775 or (1590_._235_._peg_._3171 or 1590_._235_._peg_._448)
Subsystem: sedoheptulose bisphosphate bypass

1. D-glucose-6-phosphate:NADP+ 1-oxidoreductase, EC 1.1.1.363, 1.1.1.49
   NADP + D-glucose-6-phosphate <-> NADPH + H+ + 6-phospho-D-glucono-1-5-lactone  (cytosol)
   Genes: 1590_._235_._peg_._2398
Subsystem: pentose phosphate pathway (oxidative branch) I

1. D-Arabinonate hydro-lyase, EC 4.2.1.5
   D-Arabinonate <-> H2O + 2-Dehydro-3-deoxy-D-xylonate  (cytosol)
   Genes: 1590_._235_._peg_._1827
Subsystem: superpathway of pentose and pentitol degradation

1. UDP-N-acetyl-D-glucosamine:undecaprenyl-phosphate N-acetyl-D-glucosamine phosphotransferase, EC 2.7.8.33
   UDP-N-acetylglucosamine + Undecaprenylphosphate -> UMP + Undecaprenyl diphospho N-acetyl-glucosamine  (cytosol)
Subsystem: enterobacterial common antigen biosynthesis

1. (S)-3-methyl-2-oxopentanoate:NAD+ 2-oxidoreductase (CoA-methylbutanoylating), EC 1.2.1.-, 1.2.1.25
   NAD + CoA + 3MOP -> NADH + CO2 + 2-Methylbutyryl-CoA  (cytosol)
Subsystem: L-isoleucine degradation I

1. 4-methyl-2-oxopentanoate:NAD+ oxidoreductase (CoA-mehtylpropanoylating), EC 1.2.1.25
   NAD + CoA + 4MOP -> NADH + CO2 + Isovaleryl-CoA  (cytosol)
Subsystem: L-leucine degradation I

1. Squalene synthase, EC 2.5.1.21
   NADP + 2 PPi + H+ + Supraene -> NADPH + 2 Farnesyldiphosphate  (cytosol)
Subsystem: superpathway of ergosterol biosynthesis I